Cardiolipin Biosynthesis CL(8:0/18:2(9Z,11Z)/i-21:0/i-21:0) (SMP0701983)

Organism: Rattus norvegicus
Category: Metabolite Pathway / Metabolic
Propagated by homology from SMP0241929

Summary
Cardiolipin (CL) is an important component of the inner mitochondrial membrane where it constitutes about 20% of the total lipid composition. It is essential for the optimal function of numerous enzymes that are involved in mitochondrial energy metabolism (Wikipedia). Cardiolipin biosynthesis occurs mainly in the mitochondria, but there also exists an alternative synthesis route for CDP-diacylglycerol that takes place in the endoplasmic reticulum. This second route may supplement this pathway. All membrane-localized enzymes are coloured dark green in the image. First, dihydroxyacetone phosphate (or glycerone phosphate) from glycolysis is used by the cytosolic enzyme glycerol-3-phosphate dehydrogenase [NAD(+)] to synthesize sn-glycerol 3-phosphate. Second, the mitochondrial outer membrane enzyme glycerol-3-phosphate acyltransferase esterifies an acyl-group to the sn-1 position of sn-glycerol 3-phosphate to form 1-acyl-sn-glycerol 3-phosphate (lysophosphatidic acid or LPA). Third, the enzyme 1-acyl-sn-glycerol-3-phosphate acyltransferase converts LPA into phosphatidic acid (PA or 1,2-diacyl-sn-glycerol 3-phosphate) by esterifying an acyl-group to the sn-2 position of the glycerol backbone. PA is then transferred to the inner mitochondrial membrane to continue cardiolipin synthesis. Fourth, magnesium-dependent phosphatidate cytidylyltransferase catalyzes the conversion of PA into CDP-diacylglycerol. Fifth, CDP-diacylglycerol--glycerol-3-phosphate 3-phosphatidyltransferase synthesizes phosphatidylglycerophosphate (PGP). Sixth, phosphatidylglycerophosphatase and protein-tyrosine phosphatase dephosphorylates PGP to form phosphatidylglycerol (PG). Last, cardiolipin synthase catalyzes the synthesis of cardiolipin by transferring a phosphatidyl group from a second CDP-diacylglycerol to PG. It requires a divalent metal cation cofactor.

References
PMID 15057822, PMID 22673903, PMID 15489334, PMID 15632090